AAA023D18_SEED_model (joshamilton/Hamilton_acI_2017): Cysteine and methionine metabolism
Organism: an organism or community that the file does not name
4 reactions and 2 genes.
The model file names no subsystems; reactions are grouped by the subsystem or pathway that their identifiers have in BiGG, VMH, KEGG or MetaCyc, so a group may be only a fragment of its pathway.

- O-Acetyl-L-homoserine + H2S2O3 + trdrd => trdox + Homocysteine + Sulfite + Acetate in the cytosol_0. O-Acetyl-L-homoserine acetate-lyase (adding methanethiol) (EC 2.5.1.49), encoded by AAA023D18_CDS_1524.
- O-Acetyl-L-homoserine + H2S => H+ + Homocysteine + Acetate in the cytosol_0. O-Acetyl-L-homoserine acetate-lyase (adding methanethiol) (EC 4.2.99.10), encoded by AAA023D18_CDS_1524.
- L-Methionine + ATP + H2O => Phosphate + S-Adenosyl-L-methionine + PPi in the cytosol_0. ATP:L-methione S-adenosyltransferase (EC 2.5.1.6), encoded by AAA023D18_CDS_1423.
- H2S + O-Succinyl-L-homoserine => H+ + Succinate + Homocysteine in the cytosol_0. O-Succinyl-L-homoserine succinate-lyase (adding cysteine) (EC 2.5.1.48), encoded by AAA023D18_CDS_1524.